De Novo Triacylglycerol Biosynthesis TG(i-20:0/a-15:0/15:0) (PW149402)

Organism: Mus musculus
Category: Metabolic
Propagated by homology from PW041151

Description:
A triglyceride (TG, triacylglycerol, TAG, or triacylglyceride) is an ester derived from glycerol and three fatty acids. Triglycerides are the main constituents of body fat in humans and other animals, as well as vegetable fat. They are also present in the blood to enable the bidirectional transference of adipose fat and blood glucose from the liver, and are a major component of human skin oils. (Wikipedia) De novo biosynthesis of triglycerides is also known as the phosphatidic acid pathway, and it is mainly associated with the liver and adipose tissue. All membrane-localized enzymes are coloured dark green in the image. First, dihydroxyacetone phosphate (or glycerone phosphate) from glycolysis is used by the cytosolic enzyme glycerol-3-phosphate dehydrogenase [NAD(+)] to synthesize sn-glycerol 3-phosphate. Second, the mitochondrial outer membrane enzyme glycerol-3-phosphate acyltransferase esterifies an acyl-group to the sn-1 position of sn-glycerol 3-phosphate to form 1-acyl-sn-glycerol 3-phosphate (lysophosphatidic acid or LPA). The next three steps are localized to the endoplasmic reticulum membrane. The enzyme 1-acyl-sn-glycerol-3-phosphate acyltransferase converts LPA into phosphatidic acid (1,2-diacyl-sn-glycerol 3-phosphate) by esterifying an acyl-group to the sn-2 position of the glycerol backbone. Next, magnesium-dependent phosphatidate phosphatase catalyzes the conversion of phosphatidic acid into diacylglycerol. Last, the enzyme diacylglycerol O-acyltransferase synthesizes triacylglycerol from diacylglycerol and a fatty acyl-CoA.

Proteins:
Glycerol-3-phosphate dehydrogenase [NAD(+)], cytoplasmic (Gpd1, P13707)

Metabolites:
Anteisopentadecanoyl-CoA; Coenzyme A; DG(i-20:0/a-15:0/0:0); Dihydroxyacetone phosphate; Glycerol 3-phosphate; Hydrogen Ion; Isoeicosanoyl-CoA; LysoPA(i-20:0/0:0); NAD; NADH; PA(i-20:0/a-15:0); Pentadecanoyl-CoA; Phosphate; TG(i-20:0/a-15:0/15:0); Water

Reactions among these elements:
1. Dihydroxyacetone phosphate + NADH => Glycerol 3-phosphate + NAD; catalyst: Glycerol-3-phosphate dehydrogenase [NAD(+)], cytoplasmic (Gpd1)
2. Isoeicosanoyl-CoA + Glycerol 3-phosphate => Coenzyme A + LysoPA(i-20:0/0:0); catalyst: Glycerol-3-phosphate acyltransferase (Gpam)
3. LysoPA(i-20:0/0:0) + Anteisopentadecanoyl-CoA => Coenzyme A + PA(i-20:0/a-15:0); catalyst: 1-Acyl-sn-glycerol-3-phosphate acyltransferase (Agpat2)
4. PA(i-20:0/a-15:0) + Water => DG(i-20:0/a-15:0/0:0) + Phosphate; catalyst: Phosphatidate phosphatase (Lpin1)
5. DG(i-20:0/a-15:0/0:0) + Pentadecanoyl-CoA => TG(i-20:0/a-15:0/15:0) + Coenzyme A; catalyst: Diacylglycerol O-acyltransferase